PlantCoreMetabolism v1.3.0 (ljs1002/Cannell-et-al-Marchantia-carbon-conversion-efficiency): nitrate reduction II (assimilatory)
Organism: an organism or community that the file does not name
5 reactions.

reaction | equation | compartment | EC | gene rule | PMID
FERREDOXIN--NITRITE-REDUCTASE-RXN:Ferredoxin--nitrite reductase | 6 Reduced_ferredoxins + Nitrite + 8 H+ => NH3 + 6 Oxidized_ferredoxins + 2 H2O | plastid | 1.7.7.1 | - | -
NITRATE-REDUCTASE-NADH-RXN:NIL | H+ + NADH + Nitrate => Nitrite + NAD + H2O | cytoplasm | 1.7.1.1 | - | -
GLUTAMINESYN-RXN:Glutamate--ammonia ligase | 0.65 ATP + L-Glutamate + NH3 + 0.35 aATP => 0.3 aPi + 0.5 aADP + L-Glutamine + 0.55 H+ + 0.5 ADP + 0.7 Pi | cytoplasm | 6.3.1.2 | - | -
GLUTAMINESYN-RXN:Glutamate--ammonia ligase | 0.9 ATP + L-Glutamate + NH3 + 0.1 aATP => Pi + 0.8 ADP + L-Glutamine + 0.9 H+ + 0.2 aADP | mitochondrion | 6.3.1.2 | - | -
GLUTAMINESYN-RXN:Glutamate--ammonia ligase | 0.1 aATP + L-Glutamate + 0.9 ATP + NH3 => 0.8 ADP + 0.2 aADP + 0.9 H+ + Pi + L-Glutamine | plastid | 6.3.1.2 | - | -